Nitrogen metabolism in Acidithiobacillus caldus (strain SM-1)
Subsystem of Path2Models BMID000000141168, a genome-scale metabolic model of Acidithiobacillus caldus (strain SM-1). It holds 15 reactions and 25 genes.
The model assigns no subsystems; reactions are grouped by the KEGG pathway of their KEGG reaction, so a group may be only a fragment of its pathway. Arrows are two-way because the pipeline did not curate directions.

- H(+) + L-glutamine zwitterion + ADP + phosphate <=> NH4(+) + ATP + L-glutamate in the intracellular. L-Glutamate:ammonia ligase (ADP-forming) (EC 6.3.1.2), encoded by glnA [Atc_1864] or MetaCyc_GJBS_304_MONOMER or MetaCyc_GJBS_305_MONOMER or MetaCyc_GJBS_1894_MONOMER.
- H(+) + 2-oxoglutarate + L-glutamine zwitterion + NADPH <=> NADP(+) + 2 L-glutamate in the intracellular. L-Glutamate:NADP+ oxidoreductase (transaminating) (EC 1.4.1.13), encoded by gltB [Atc_1780] or ATC_RS08855 [Atc_1781] or ATC_RS04730 [Atc_0955] or asnB [Atc_0782] or MetaCyc_GJBS_1806_MONOMER or MetaCyc_GJBS_1807_MONOMER.
- H(+) + NADH(2-) + 2-oxoglutarate + L-glutamine zwitterion <=> NAD(+) + 2 L-glutamate in the intracellular. L-glutamate:NAD+ oxidoreductase (transaminating) (EC 1.4.1.14), encoded by gltB [Atc_1780] or ATC_RS08855 [Atc_1781] or ATC_RS04730 [Atc_0955] or asnB [Atc_0782].
- H2O + NAD(+) + L-glutamate <=> H(+) + NADH(2-) + NH4(+) + 2-oxoglutarate in the intracellular. L-glutamate:NAD+ oxidoreductase (deaminating) (EC 1.4.1.2, 1.4.1.3, 1.4.1.4), encoded by ATC_RS04730 [Atc_0955] or gltB [Atc_1780] or ATC_RS08855 [Atc_1781].
- H2O + NADP(+) + L-glutamate <=> H(+) + NH4(+) + 2-oxoglutarate + NADPH in the intracellular. L-Glutamate:NADP+ oxidoreductase (deaminating) (EC 1.4.1.13, 1.4.1.2, 1.4.1.3, 1.4.1.4), encoded by ATC_RS04730 [Atc_0955] or gltB [Atc_1780] or ATC_RS08855 [Atc_1781] or MetaCyc_GJBS_1806_MONOMER or MetaCyc_GJBS_1807_MONOMER.
- 2 H(+) + 2 reduced ferredoxin + 2-oxoglutarate + L-glutamine zwitterion <=> 2 oxidized ferredoxin + 2 L-glutamate in the intracellular. L-glutamate:ferredoxin oxidoreductase (transaminating) (EC 1.4.7.1), encoded by MetaCyc_GJBS_964_MONOMER.
- nitrite + 2 oxidized ferredoxin + H2O <=> 2 reduced ferredoxin + nitrate in the intracellular. nitrite:ferredoxin oxidoreductase (EC 1.7.7.2), encoded by ATC_RS05600 [Atc_1124] or ATC_RS09615 [Atc_1935] or narH [Atc_1936] or narJ [Atc_1936A] or narI [Atc_1937] or MetaCyc_GJBS_1143_MONOMER.
- 7 H(+) + nitrite + 6 reduced ferredoxin <=> NH4(+) + 6 oxidized ferredoxin + 2 H2O in the intracellular. Ammonia:ferredoxin oxidoreductase (EC 1.7.7.1), encoded by Atc_1125 or nirB [Atc_1126].
- 5 H(+) + 3 NADH(2-) + nitrite <=> NH4(+) + 2 H2O + 3 NAD(+) in the intracellular. NIRBD-RXN.c (EC 1.6.6.-, 1.7.1.4), encoded by Atc_1125 or nirB [Atc_1126].
- H(+) + NADH(2-) + nitrate <=> nitrite + H2O + NAD(+) in the intracellular. nitrite:NAD+ oxidoreductase (EC 1.17.3.2, 1.7.1.1, 1.7.1.2), encoded by ATC_RS05600 [Atc_1124] or ATC_RS09615 [Atc_1935] or narH [Atc_1936] or narJ [Atc_1936A] or narI [Atc_1937].
- nitrite + H2O + an oxidized electron acceptor <=> nitrate + AH2 in the intracellular. nitrite:acceptor oxidoreductase (EC 1.7.99.4), encoded by ATC_RS05600 [Atc_1124] or ATC_RS09615 [Atc_1935] or narH [Atc_1936] or narJ [Atc_1936A] or narI [Atc_1937] or MetaCyc_GJBS_1965_MONOMER or MetaCyc_GJBS_1966_MONOMER or MetaCyc_GJBS_1967_MONOMER or MetaCyc_GJBS_1968_MONOMER.
- H(+) + nitrate + NADPH <=> nitrite + H2O + NADP(+) in the intracellular. nitrite:NADP+ oxidoreductase (EC 1.7.1.1, 1.7.1.2, 1.7.1.3), encoded by ATC_RS05600 [Atc_1124] or ATC_RS09615 [Atc_1935] or narH [Atc_1936] or narJ [Atc_1936A] or narI [Atc_1937] or MetaCyc_GJBS_1143_MONOMER.
- 5 H(+) + nitrite + 3 NADPH <=> NH4(+) + 2 H2O + 3 NADP(+) in the intracellular. Nitrite reductase (NAD(P)H) (EC 1.7.1.4), encoded by Atc_1125 or nirB [Atc_1126] or MetaCyc_GJBS_1144_MONOMER or MetaCyc_GJBS_1145_MONOMER.
- 6 H(+) + nitrite + 6 ferrocytochrome c <=> NH4(+) + 2 H2O + 6 ferricytochrome c in the intracellular. ammonia:ferricytochrome-c oxidoreductase (EC 1.7.2.2), encoded by Atc_1125 or nirB [Atc_1126].
- H(+) + bicarbonate <=> CO(2) + H2O in the intracellular. carbonate hydro-lyase (carbon-dioxide-forming) (EC 1.6.5.4, 4.2.1.1), no gene assigned.

Genes: gltB, ATC_RS08855, ATC_RS04730, asnB, MetaCyc_GJBS_1806_MONOMER, MetaCyc_GJBS_1807_MONOMER, glnA, MetaCyc_GJBS_304_MONOMER, MetaCyc_GJBS_305_MONOMER, MetaCyc_GJBS_1894_MONOMER, ATC_RS05600, ATC_RS09615, narH, narJ, narI, MetaCyc_GJBS_1965_MONOMER, MetaCyc_GJBS_1966_MONOMER, MetaCyc_GJBS_1967_MONOMER, MetaCyc_GJBS_1968_MONOMER, Atc_1125, nirB, MetaCyc_GJBS_1144_MONOMER, MetaCyc_GJBS_1145_MONOMER, MetaCyc_GJBS_1143_MONOMER, MetaCyc_GJBS_964_MONOMER